One subsystem of SRR9220803.asm1 (Gibbons-Lab/2021_microbiome_course_data), a genome-scale metabolic model of an organism or community that the file does not name: 6 reactions and 4 genes.
The model file names no subsystems; reactions are grouped by the subsystem or pathway that their identifiers have in BiGG, VMH, KEGG or MetaCyc, so a group may be only a fragment of its pathway.

reaction | equation | compartment | EC | gene rule | PMID
Arabinose reductase | L-Arabinose + H+ + NADPH <=> L Arabinitol + NADP+ | cytosol | 1.1.1.2, 1.1.1.21 | k141_5_108 | -
Gluconokinase | ATP + D Gluconate <=> 6-Phospho-D-gluconate + ADP + H+ | cytosol | 2.7.1.12 | - | -
Alpha N arabinofuranosidase | Alpha L Arabinan + 3 H2O => 3 L-Arabinose | extracellular space | - | k141_15_535 | -
Methyl cis aconitase | 2-Methylcitrate <=> Methylisocitrate | cytosol | - | - | -
Maltodextrin glucosidase  dextrin | Dextrin + 2 H2O => 2 D-Glucose | cytosol | - | k141_23_42 | -
Tartrate decarboxylase | H+ + L-tartrate => CO2 + (R)-Glycerate | cytosol | 4.1.1.73 | k141_5_43 | -

Subsystem: Carbohydrates and related molecules